Organism: Homo sapiens
Category: Metabolic

Reactions and transport:
1. NADH + Dihydroxyacetone phosphate + Hydrogen Ion => NAD + Glycerol 3-phosphate; catalysed by Glycerol-3-phosphate dehydrogenase [NAD(+)], cytoplasmic (GPD1)
2. Docosanoyl-CoA + Glycerol 3-phosphate => Coenzyme A + LPA(22:0/0:0); catalysed by Glycerol-3-phosphate acyltransferase 1, mitochondrial (GPAM)
3. Tetracosanoyl-CoA + LPA(22:0/0:0) => Coenzyme A + PA(22:0/24:0); catalysed by 1-acyl-sn-glycerol-3-phosphate acyltransferase alpha (AGPAT1)
4. Water + PA(22:0/24:0) => DG(22:0/24:0/0:0) + Phosphate; catalysed by Phosphatidate phosphatase LPIN1 (LPIN1)
5. Osbondoyl-CoA + DG(22:0/24:0/0:0) => Coenzyme A + TG(22:0/24:0/22:5(4Z,7Z,10Z,13Z,16Z)); catalysed by Diacylglycerol O-acyltransferase 1 (DGAT1)

Linked pathways:
Glycolysis via Dihydroxyacetone phosphate

Proteins:
Glycerol-3-phosphate acyltransferase 1, mitochondrial (GPAM, Q9HCL2); Glycerol-3-phosphate dehydrogenase [NAD(+)], cytoplasmic (GPD1, P21695); 1-acyl-sn-glycerol-3-phosphate acyltransferase alpha (AGPAT1, Q99943); Diacylglycerol O-acyltransferase 1 (DGAT1, O75907); Phosphatidate phosphatase LPIN1 (LPIN1, Q14693)

Metabolites:
Coenzyme A; DG(22:0/24:0/0:0); Dihydroxyacetone phosphate; Docosanoyl-CoA; Glycerol 3-phosphate; Hydrogen Ion; LPA(22:0/0:0); NAD; NADH; Osbondoyl-CoA; PA(22:0/24:0); Phosphate; TG(22:0/24:0/22:5(4Z,7Z,10Z,13Z,16Z)); Tetracosanoyl-CoA; Water

Description:
A triglyceride (TG, triacylglycerol, TAG, or triacylglyceride) is an ester derived from glycerol and three fatty acids. Triglycerides are the main constituents of body fat in humans and other animals, as well as vegetable fat. They are also present in the blood to enable the bidirectional transference of adipose fat and blood glucose from the liver, and are a major component of human skin oils. (Wikipedia) De novo biosynthesis of triglycerides is also known as the phosphatidic acid pathway, and it is mainly associated with the liver and adipose tissue. All membrane-localized enzymes are coloured dark green in the image. First, dihydroxyacetone phosphate (or glycerone phosphate) from glycolysis is used by the cytosolic enzyme glycerol-3-phosphate dehydrogenase [NAD(+)] to synthesize sn-glycerol 3-phosphate. Second, the mitochondrial outer membrane enzyme glycerol-3-phosphate acyltransferase esterifies an acyl-group to the sn-1 position of sn-glycerol 3-phosphate to form 1-acyl-sn-glycerol 3-phosphate (lysophosphatidic acid or LPA). The next three steps are localized to the endoplasmic reticulum membrane. The enzyme 1-acyl-sn-glycerol-3-phosphate acyltransferase converts LPA into phosphatidic acid (1,2-diacyl-sn-glycerol 3-phosphate) by esterifying an acyl-group to the sn-2 position of the glycerol backbone. Next, magnesium-dependent phosphatidate phosphatase catalyzes the conversion of phosphatidic acid into diacylglycerol. Last, the enzyme diacylglycerol O-acyltransferase synthesizes triacylglycerol from diacylglycerol and a fatty acyl-CoA.

References:
PMID 18238778, PMID 21873652, PMID 16214399, PMID 8944226, PMID 24549054, PMID 7772607, PMID 14702039, PMID 17974005

Pathway: De Novo Triacylglycerol Biosynthesis TG(22:0/24:0/22:5(4Z,7Z,10Z,13Z,16Z)) (SMP0019625, PW020500)